One subsystem of nl1_transposed_filled_constrained (YahyaFarooqi/AntiGEM), a genome-scale metabolic model of Bacillus subtilis subsp. subtilis str. 168: 9 reactions and 11 genes.
The model file names no subsystems; reactions are grouped by the subsystem or pathway that their identifiers have in BiGG, VMH, KEGG or MetaCyc, so a group may be only a fragment of its pathway.

reaction | equation | compartment | EC | gene rule | PMID
Aspartate kinase | L-Aspartate + ATP <=> 4-Phospho-L-aspartate + ADP | cytosol | 2.7.2.4 | dapG or lysCA or thrD | -
Aspartate-semialdehyde dehydrogenase | L-Aspartate 4-semialdehyde + NADP+ + Phosphate <=> 4-Phospho-L-aspartate + H+ + NADPH | cytosol | 1.2.1.11 | asd | -
Diaminopimelate epimerase | LL-2,6-Diaminoheptanedioate <=> Meso-2,6-Diaminoheptanedioate | cytosol | 5.1.1.7 | dapF | -
Diaminopimelate decarboxylase | Meso-2,6-Diaminoheptanedioate + H+ => CO2 + L-Lysine | cytosol | 4.1.1.20 | lysA | -
Homoserine dehydrogenase (NADPH) | L-Homoserine + NADP+ <=> L-Aspartate 4-semialdehyde + H+ + NADPH | cytosol | 1.1.1.3 | hom | -
Dihydrodipicolinate synthase | L-Aspartate 4-semialdehyde + Pyruvate => 2,3-Dihydrodipicolinate + 2 H2O + H+ | cytosol | - | dapA | -
Dihydrodipicolinate reductase (NADPH) | 2,3-Dihydrodipicolinate + H+ + NADPH => NADP+ + 2,3,4,5-Tetrahydrodipicolinate | cytosol | 1.3.1.26 | dapB | -
Homoserine kinase | ATP + L-Homoserine => ADP + H+ + O-Phospho-L-homoserine | cytosol | 2.7.1.39 | thrB | -
Threonine synthase | H2O + O-Phospho-L-homoserine => Phosphate + L-Threonine | cytosol | 4.2.3.1 | thrC | -

Genes: asd, dapG, lysCA, thrD, lysA, dapF, dapB, dapA, hom, thrB, thrC

Subsystem: Threonine and Lysine Metabolism